Path2Models BMID000000140360: Glycolysis / Gluconeogenesis
Organism: Rickettsia canadensis str. CA410
6 reactions and 8 genes.
The model assigns no subsystems; reactions are grouped by the KEGG pathway of their KEGG reaction, so a group may be only a fragment of its pathway. Arrows are two-way because the pipeline did not curate directions.

- H(+) + H(+) + pyruvate + Thiamine diphosphate ⇌ CO(2) + 2-Hydroxyethyl-ThPP in the intracellular. pyruvate:thiamin diphosphate acetaldehydetransferase (decarboxylating) (EC 1.2.4.1, 2.2.1.6, 4.1.1.1), encoded by RCA_01420 or RCA_01425 or RCA_02335 or RCA_02515 or RCA_04750.
- H(+) + [Dihydrolipoyllysine-residue acetyltransferase] S-acetyldihydrolipoyllysine + Thiamine diphosphate ⇌ 2-Hydroxyethyl-ThPP + Enzyme N6-(lipoyl)lysine in the intracellular. R03270 (EC 1.2.4.1), encoded by RCA_01420 or RCA_01425 or RCA_02335 or RCA_02515 or RCA_04750.
- H(+) + NADH(2-) + Enzyme N6-(lipoyl)lysine ⇌ dihydrolipoylprotein + NAD(+) in the intracellular. enzyme N6-(dihydrolipoyl)lysine:NAD+ oxidoreductase (EC 1.8.1.4), encoded by RCA_02335 or RCA_04750 or RCA_00910 or RCA_00915 or RCA_01420 or RCA_01425 or RCA_02515.
- dihydrolipoylprotein + acetyl-CoA(4-) ⇌ CoA + [Dihydrolipoyllysine-residue acetyltransferase] S-acetyldihydrolipoyllysine in the intracellular. acetyl-CoA:enzyme N6-(dihydrolipoyl)lysine S-acetyltransferase (EC 2.3.1.12), encoded by RCA_02515 or RCA_01420 or RCA_01425 or RCA_02335 or RCA_04750.
- H(+) + CO(2) + reduced ferredoxin + acetyl-CoA(4-) ⇌ CoA + oxidized ferredoxin + pyruvate in the intracellular. pyruvate:ferredoxin 2-oxidoreductase (CoA-acetylating) (EC 1.2.7.-, 1.2.7.1), encoded by RCA_01420 or RCA_01425 or RCA_02335 or RCA_02515 or RCA_04750.
- pyruvate + ATP ⇌ H(+) + ADP + phosphoenolpyruvate in the intracellular. ATP:pyruvate 2-O-phosphotransferase (EC 2.7.1.40), encoded by RCA_00250.